Redox Metabolism in an organism or community that the file does not name
Subsystem of SRR9206389.asm1 (Gibbons-Lab/2021_microbiome_course_data), a genome-scale metabolic model of an organism or community that the file does not name. It holds 5 reactions and 5 genes.
The model file names no subsystems; reactions are grouped by the subsystem or pathway that their identifiers have in BiGG, VMH, KEGG or MetaCyc, so a group may be only a fragment of its pathway.

1. Aldehyde dehydrogenase  formaldehyde  NAD (ALDD1), EC 1.2.1.46
   Formaldehyde + H2O + Nicotinamide adenine dinucleotide → Formate + 2 H+ + Nicotinamide adenine dinucleotide - reduced  (cytosol)
   Genes: k141_33_199

2. CYTBD2
   2 H+ [cytosol] + Menaquinol 8 [cytosol] + 0.5 O2 [cytosol] → H2O [cytosol] + 2 H+ [extracellular space] + Menaquinone 8 [cytosol]
   Genes: k141_90_316

3. Nitronate Monooxygenase (NMO)
   Ethanolamine + Reduced FMN + O2 → Acetaldehyde + FMN C17H19N4O9P + Nitrite + 6 H+  (cytosol)
   Genes: k141_33_49

4. CMCBTFL
   Carboxymycobactin T (R=8 carbon, final carbon is carboxyl group) [cytosol] + Iron (Fe3+) [extracellular space] → Iron(III) chelated carboxymycobactin T (R=8 carbon, final carbon is carboxyl group) [cytosol]
   Genes: k141_90_115 and k141_90_116

5. CMCBTFU
   Iron(III) chelated carboxymycobactin T (R=8 carbon, final carbon is carboxyl group) → Carboxymycobactin T (R=8 carbon, final carbon is carboxyl group) + Iron (Fe3+) + H+  (cytosol)
   Genes: k141_90_115 and k141_90_116